One subsystem of AGORA2 Escherichia coli KTE228, a genome-scale metabolic model of Escherichia coli KTE228, version 2.01: 18 reactions and 28 genes.

reaction | equation | compartment | EC | gene rule | PMID
5-Hydroxy-L-Tryptophan Decarboxy-Lyase | 5-hydroxy-L-tryptophan + H+ => CO2 + Serotonin | cytosol | 4.1.1.28 | A17U_RS08405 or WP_001005579.1 | -
5-Hydroxykynurenamine Decarboxy-Lyase | 5-hydroxykynurenine + H+ => 5-Hydroxykynurenamine + CO2 | cytosol | 4.1.1.28 | WP_001005579.1 or A17U_RS08405 | -
Acetyl Coenzyme A C-Acetyltransferase | 2 Acetyl-CoA <=> Acetoacetyl-CoA + CoA | cytosol | 2.3.1.9 | (A17U_RS08955 or A17U_RS17060 or A17U_RS17635 or WP_000531919.1 or WP_000438702.1) or (A17U_RS17635 or WP_000786526.1 or A17U_RS08955 or WP_000656042.1 or A17U_RS14520 or A17U_RS17060) | -
anthranilate synthase | chorismate + L-glutamine => anthranilate + L-glutamate + H+ + Pyruvate | cytosol | 4.1.3.27 | 1181774.3.326_2_5.peg or 1181774.3.327_1.peg | -
anthranilate phosphoribosyltransferase | anthranilate + 5-Phospho-alpha-D-ribose 1-diphosphate => Diphosphate + N-(5-Phospho-D-ribosyl)anthranilate | cytosol | 2.4.2.18 | 1181774.3.326_2_5.peg | -
phosphoribosylanthranilate isomerase | N-(5-Phospho-D-ribosyl)anthranilate <=> 1-(2-Carboxyphenylamino)-1-deoxy-D-ribulose 5-phosphate | cytosol | 5.3.1.24 | 1181774.3.325_9_6.peg | -
indole-3-glycerol-phosphate synthase | 1-(2-Carboxyphenylamino)-1-deoxy-D-ribulose 5-phosphate + H+ => C-(3-Indolyl)-glycerol 3-phosphate + CO2 + H2O | cytosol | 4.1.1.48 | 1181774.3.325_9_6.peg | -
tryptophan synthase (indoleglycerol phosphate) | C-(3-Indolyl)-glycerol 3-phosphate + L-serine => Glyceraldehyde 3-phosphate + H2O + L-tryptophan | cytosol | 4.2.1.20 | 1181774.3.323_10.peg or 1181774.3.324_11.peg | -
(1S,2R)-1-C-(indol-3-yl)glycerol 3-phosphate | C-(3-Indolyl)-glycerol 3-phosphate <=> Glyceraldehyde 3-phosphate + Indole | cytosol | 4.2.1.20 | (A17U_RS22315 and A17U_RS22310) or A17U_RS04290 | -
tryptophan synthase (indole) | Indole + L-serine => H2O + L-tryptophan | cytosol | 4.2.1.122, 4.2.1.20 | (A17U_RS22310 and A17U_RS22315) or A17U_RS04290 | -
L-Tryptophan Decarboxy-Lyase | H+ + L-tryptophan => CO2 + Tryptamine | cytosol | 4.1.1.28 | A17U_RS08405 or WP_001005579.1 | -
Tryptophan 2-monooxygenase | O2 + L-tryptophan => CO2 + H2O + Indole-3-acetamide | cytosol | 1.13.12.3 | - | -
Tryptophanase (L-tryptophan) irreversible | H2O + L-tryptophan => Indole + Ammonium + Pyruvate | cytosol | - | - | -
anthranilate synthase 2 | chorismate + Ammonium => anthranilate + H2O + H+ + Pyruvate | cytosol | 4.1.3.27 | (A17U_RS22295 and A17U_RS22300) or (WP_000052176.1 or A17U_RS04455) | -
5-(2-Formylethyl)-4,6-dihydroxypicolinate: NADP+ Oxidoreductase | 5-(beta-Formylethyl)-4,6-dihydroxypicolinate + H2O + NADP+ <=> 5-(beta-Carboxyethyl)-4,6-dihydroxypicolinate + 2 H+ + NADPH | cytosol | - | A17U_RS11215 or WP_001289182.1 or WP_000799946.1 | -
5-(2-Formylethyl)-4,6-dihydroxypicolinate: NAD+ Oxidoreductase | 5-(beta-Formylethyl)-4,6-dihydroxypicolinate + H2O + NAD+ <=> 5-(beta-Carboxyethyl)-4,6-dihydroxypicolinate + 2 H+ + NADH | cytosol | - | WP_000799946.1 or WP_001289182.1 or A17U_RS11215 | -
Catalase | 2 3-hydroxyanthranilate + 4 O2 => Cinnavalininate + 2 Hydrogen peroxide + 4 H+ + 2 superoxide | cytosol | 1.11.1.6 | A17U_RS20100 or A17U_RS08470 | -
Picolinic Acid Decarboxylase | cis,cis-2-amino-3-(3-oxoprop-1-enyl)but-2-enedioate + H+ => 2-aminomuconate 6-semialdehyde(1-) + CO2 | cytosol | 4.1.1.45 | WP_001309803.1 | -

Subsystem: Tryptophan metabolism